Organism: Homo sapiens
Category: Metabolic

Summary:
A triglyceride (TG, triacylglycerol, TAG, or triacylglyceride) is an ester derived from glycerol and three fatty acids. Triglycerides are the main constituents of body fat in humans and other animals, as well as vegetable fat. They are also present in the blood to enable the bidirectional transference of adipose fat and blood glucose from the liver, and are a major component of human skin oils. (Wikipedia) De novo biosynthesis of triglycerides is also known as the phosphatidic acid pathway, and it is mainly associated with the liver and adipose tissue. All membrane-localized enzymes are coloured dark green in the image. First, dihydroxyacetone phosphate (or glycerone phosphate) from glycolysis is used by the cytosolic enzyme glycerol-3-phosphate dehydrogenase [NAD(+)] to synthesize sn-glycerol 3-phosphate. Second, the mitochondrial outer membrane enzyme glycerol-3-phosphate acyltransferase esterifies an acyl-group to the sn-1 position of sn-glycerol 3-phosphate to form 1-acyl-sn-glycerol 3-phosphate (lysophosphatidic acid or LPA). The next three steps are localized to the endoplasmic reticulum membrane. The enzyme 1-acyl-sn-glycerol-3-phosphate acyltransferase converts LPA into phosphatidic acid (1,2-diacyl-sn-glycerol 3-phosphate) by esterifying an acyl-group to the sn-2 position of the glycerol backbone. Next, magnesium-dependent phosphatidate phosphatase catalyzes the conversion of phosphatidic acid into diacylglycerol. Last, the enzyme diacylglycerol O-acyltransferase synthesizes triacylglycerol from diacylglycerol and a fatty acyl-CoA.

Proteins:
Glycerol-3-phosphate acyltransferase 1, mitochondrial (GPAM, Q9HCL2); Glycerol-3-phosphate dehydrogenase [NAD(+)], cytoplasmic (GPD1, P21695); 1-acyl-sn-glycerol-3-phosphate acyltransferase alpha (AGPAT1, Q99943); Diacylglycerol O-acyltransferase 1 (DGAT1, O75907); Phosphatidate phosphatase LPIN1 (LPIN1, Q14693)

Metabolites:
Anteisopentacosanoyl-CoA; Coenzyme A; DG(a-25:0/19:0/0:0); Dihydroxyacetone phosphate; Glycerol 3-phosphate; Hydrogen Ion; LPA(a-25:0/0:0); NAD; NADH; Nonadecanoyl-CoA; PA(a-25:0/19:0); Phosphate; Stearoyl-CoA; TG(a-25:0/19:0/18:0); Water

Reactions and transport:
1. NADH + Dihydroxyacetone phosphate + Hydrogen Ion => NAD + Glycerol 3-phosphate; catalyst: Glycerol-3-phosphate dehydrogenase [NAD(+)], cytoplasmic (GPD1)
2. Anteisopentacosanoyl-CoA + Glycerol 3-phosphate => Coenzyme A + LPA(a-25:0/0:0); catalyst: Glycerol-3-phosphate acyltransferase 1, mitochondrial (GPAM)
3. LPA(a-25:0/0:0) + Nonadecanoyl-CoA => Coenzyme A + PA(a-25:0/19:0); catalyst: 1-acyl-sn-glycerol-3-phosphate acyltransferase alpha (AGPAT1)
4. Water + PA(a-25:0/19:0) => DG(a-25:0/19:0/0:0) + Phosphate; catalyst: Phosphatidate phosphatase LPIN1 (LPIN1)
5. Stearoyl-CoA + DG(a-25:0/19:0/0:0) => Coenzyme A + TG(a-25:0/19:0/18:0); catalyst: Diacylglycerol O-acyltransferase 1 (DGAT1)

Linked pathways:
Glycolysis via Dihydroxyacetone phosphate

References:
PMID 18238778, PMID 21873652, PMID 16214399, PMID 8944226, PMID 24549054, PMID 7772607, PMID 14702039, PMID 17974005

Pathway: De Novo Triacylglycerol Biosynthesis TG(a-25:0/19:0/18:0) (SMP0038974, PW039878)